Path2Models BMID000000140927: Dioxin degradation
Organism: Streptococcus pyogenes serotype M2 (strain MGAS10270)
2 reactions and 3 genes.
The model assigns no subsystems; reactions are grouped by the KEGG pathway of their KEGG reaction, so a group may be only a fragment of its pathway. Arrows are two-way because the pipeline did not curate directions.

reaction | equation | compartment | EC | gene rule | PMID
MNXR353_i: acetaldehyde:NAD+ oxidoreductase (CoA-acetylating) | H(+) + NADH(2-) + acetyl-CoA(4-) ⇌ CoA + acetaldehyde + NAD(+) | intracellular | 1.2.1.10 | MGAS10270_Spy0042 or MetaCyc_GHYF_74_MONOMER | -
MNXR59574_i: R03966 | (3E)-2-oxohex-3-enedioate ⇌ (3E)-2-oxohex-3-enedioate | intracellular | 5.3.2.-, 5.3.2.6 | MGAS10270_Spy0975 | -